iCN718 strain model 470.771: Alanine and aspartate metabolism
Organism: Acinetobacter baumannii strain 470.771
8 reactions and 10 genes.

1. Alanyl-tRNA synthetase, EC 6.1.1.7
   L-Alanine + ATP C10H12N5O13P3 + TRNA(Ala) ⇌ L-Alanyl-tRNA(Ala) + AMP C10H12N5O7P + Diphosphate  (cytosol)
   Genes: ABAYE2595

2. Aspartate racemase, EC 5.1.1.13
   D-Aspartate ⇌ L-Aspartate  (cytosol)
   Genes: ABAYE1354

3. Aspartate transaminase, EC 2.6.1.1
   2-Oxoglutarate + L-Aspartate ⇌ L-Glutamate + Oxaloacetate  (cytosol)
   Genes: ABAYE0951

4. Aspartyl-tRNA(Asn) amidotransferase, EC 6.3.5.6
   L-Aspartyl-tRNA(Asn) + ATP C10H12N5O13P3 + L-Glutamine + H2O ⇌ ADP C10H12N5O10P2 + L-Asparaginyl-tRNA(Asn) + L-Glutamate + H+ + Phosphate  (cytosol)
   Genes: gatB and ABAYE0698 and ABAYE0699

5. Aspartyl-tRNA synthetase, EC 6.1.1.12, 6.1.1.23
   L-Aspartate + ATP C10H12N5O13P3 + TRNA(Asp) → AMP C10H12N5O7P + L-Aspartyl-tRNA(Asp) + Diphosphate  (cytosol)
   Genes: ABAYE0588

6. Asparagine synthase (glutamine-hydrolysing), EC 6.3.5.4
   L-Aspartate + ATP C10H12N5O13P3 + L-Glutamine + H2O → AMP C10H12N5O7P + L-Asparagine + L-Glutamate + H+ + Diphosphate  (cytosol)

7. L-asparaginase, EC 3.5.1.1, 3.5.1.38, 3.5.5.4
   L-Asparagine + H2O → L-Aspartate + Ammonium  (cytosol)
   Genes: ABAYE3351 or ABAYE2188

8. Nalpha-(beta-alanyl)-L-histidine hydrolase IR
   L-Carnosine + H2O → Beta-Alanine + L-Histidine  (cytosol)
   Genes: ABAYE1209